MEintmetabat1091Balanced (celawson87/reverseEcology): Glycerol and Glycerol-3-phosphate Uptake and Utilization
Organism: an organism or community that the file does not name
3 reactions and 2 genes.

1. sn-Glycero-3-phosphoethanolamine glycerophosphohydrolase (rxn01073), EC 3.1.4.2, 3.1.4.46
   H2O + Glycerophosphoethanolamine -> Glycerol-3-phosphate + Aminoethanol  (cytoplasm)
   Genes: kb|g.236095.CDS.485 or kb|g.236095.CDS.514

2. Glycerophosphodiester phosphodiesterase (Glycerophosphoglycerol) (rxn08669), EC 3.1.4.46
   H2O + Glycerophosphoglycerol -> Glycerol-3-phosphate + Glycerol  (cytoplasm)
   Genes: kb|g.236095.CDS.485 or kb|g.236095.CDS.514

3. sn-Glycero-3-phosphocholine glycerophosphohydrolase (rxn00758), EC 3.1.4.2, 3.1.4.46
   H2O + Glycerophosphocholine -> Glycerol-3-phosphate + Choline  (cytoplasm)
   Genes: kb|g.236095.CDS.485 or kb|g.236095.CDS.514

Genes: kb|g.236095.CDS.485, kb|g.236095.CDS.514